Ascorbate and aldarate metabolism in an organism or community that the file does not name
Subsystem of Genome-scale metabolic model for hepatocytes, iHepatocytes2322 (SysBioChalmers/EnzymeConstrained_humanModels), a genome-scale metabolic model of an organism or community that the file does not name. It holds 15 reactions and 9 genes.

- H2O + lipoyllysine <=> lipoic acid + lysine in the cytosol. HMR_6405 (EC 3.1.1.13), encoded by LIPA or CEL.
- ascorbate + lipoic acid <=> dehydroascorbic acid + dihydrolipoate in the cytosol. HMR_6394 (EC 1.8.5.-), no gene assigned.
- dehydroascorbic acid + H2O <=> hydroxide + monodehydroascorbate in the cytosol. HMR_6393, no gene assigned.
- dehydroascorbic acid + H+ + NADPH => ascorbate + NADP+ in the cytosol. HMR_6396, encoded by GLRX2 or GLRX.
- ascorbate + 2 H+ + 2 O2- => dehydroascorbic acid + 2 H2O2 in the cytosol. HMR_8619, no gene assigned.
- dehydroascorbic acid + 2 GSH => ascorbate + GSSG in the cytosol. HMR_8620, no gene assigned.
- dehydroascorbic acid + H2O => 2,3-diketo-L-gulonate in the cytosol. HMR_8621, no gene assigned.
- 2,3-diketo-L-gulonate + H2O => CO2 + L-lyxonate in the cytosol. HMR_8622, no gene assigned.
- 2,3-diketo-L-gulonate + H2O => CO2 + L-xylonate in the cytosol. HMR_8623, no gene assigned.
- 2,3-diketo-L-gulonate + H2O2 => oxalate + threonate in the cytosol. HMR_8624, no gene assigned.
- 2,3-diketo-L-gulonate + H2O => L-erythrulose + oxalate in the cytosol. HMR_8625, no gene assigned.
- D-glucurono-6,3-lactone + H2O <=> glucuronate in the endoplasmic reticulum. HMR_8345, no gene assigned.
- H2O + L-gulono-1,4-lactone <=> L-gulonate in the endoplasmic reticulum. HMR_8346, no gene assigned.
- D-glucurono-6,3-lactone + H+ + NADPH <=> L-gulono-1,4-lactone + NADP+ in the cytosol. HMR_8348, no gene assigned.
- D-glucurono-6,3-lactone + 2 H2O + NAD+ => D-glucarate + H+ + NADH in the cytosol. HMR_8349 (EC 1.2.1.3), encoded by ALDH3A2 or ALDH2 or ALDH1B1 or ALDH9A1 or ALDH7A1.